One subsystem of bin_4_operams (gzampieri/coco_paper), a genome-scale metabolic model of an organism or community that the file does not name: 66 reactions and 58 genes.
The model file names no subsystems; reactions are grouped by the subsystem or pathway that their identifiers have in BiGG, VMH, KEGG or MetaCyc, so a group may be only a fragment of its pathway.

1. 4 aminobenzoate extracellular to cytosol
   4-Aminobenzoate [extracellular space] <-> 4-Aminobenzoate [cytosol]

2. L-arabinose transport via ABC system, EC 3.6.3.17
   ATP [cytosol] + H2O [cytosol] + L-Arabinose [extracellular space] -> ADP [cytosol] + L-Arabinose [cytosol] + H+ [cytosol] + Phosphate [cytosol]
   Genes: bin_4_operams__11_19 and bin_4_operams__18_18

3. L-arabinose transport via proton symport
   L-Arabinose [extracellular space] + H+ [extracellular space] <-> L-Arabinose [cytosol] + H+ [cytosol]

4. L asparagine reversible transport via proton symport
   L-Asparagine [extracellular space] + H+ [extracellular space] <-> L-Asparagine [cytosol] + H+ [cytosol]

5. Calcium efflux  via ABC system, EC 3.6.3, 3.6.3.8
   ATP [cytosol] + Calcium [cytosol] + H2O [cytosol] -> ADP [cytosol] + H+ [cytosol] + Phosphate [cytosol] + Calcium [extracellular space]
   Genes: bin_4_operams__15_21

6. Cellobiose transport via ATP transporter
   ATP [cytosol] + H2O [cytosol] + Cellobiose [extracellular space] -> ADP [cytosol] + H+ [cytosol] + Phosphate [cytosol] + Cellobiose [cytosol]
   Genes: bin_4_operams__10_31 or (bin_4_operams__10_31 and bin_4_operams__10_32)

7. Chloride transport via proton antiport (2:1) (periplasm)
   H+ [cytosol] + 2 Chloride [extracellular space] <-> 2 Chloride [cytosol] + H+ [extracellular space]

8. Cobalt (Co+2) transport via diffusion (extracellular to cytoplasm)
   Co2+ [cytosol] <-> Co2+ [extracellular space]

9. Copper transport via ABC system, EC 3.6.3.4
   ATP [cytosol] + H2O [cytosol] + Cu2+ [extracellular space] -> ADP [cytosol] + Cu2+ [cytosol] + H+ [cytosol] + Phosphate [cytosol]

10. Dodecanoate transport via proton symport
   Dodecanoate (n-C12:0) [periplasm] + H+ [periplasm] -> Dodecanoate (n-C12:0) [cytosol] + H+ [cytosol]

11. Dihydroxyacetone transport via facilitated diffusion
   Dihydroxyacetone [extracellular space] <-> Dihydroxyacetone [cytosol]

12. Dipeptide transport via ABC system  cgly
   ATP [cytosol] + H2O [cytosol] + Cys-Gly [extracellular space] -> ADP [cytosol] + Cys-Gly [cytosol] + H+ [cytosol] + Phosphate [cytosol]
   Genes: bin_4_operams__10_31 and bin_4_operams__10_33 and bin_4_operams__9_25 and bin_4_operams__9_27

13. Iron (II) transport via ABC system
   ATP [cytosol] + H2O [cytosol] + Fe2+ [extracellular space] -> ADP [cytosol] + Fe2+ [cytosol] + H+ [cytosol] + Phosphate [cytosol]
   Genes: bin_4_operams__14_20 or bin_4_operams__25_5

14. Iron (III) transport via ABC system, EC 3.6.3.30
   ATP [cytosol] + H2O [cytosol] + Fe3+ [extracellular space] -> ADP [cytosol] + Fe3+ [cytosol] + H+ [cytosol] + Phosphate [cytosol]
   Genes: bin_4_operams__20_8

15. D-galactose transport via ABC system, EC 3.6.3.17
   ATP [cytosol] + H2O [cytosol] + D-Galactose [extracellular space] -> ADP [cytosol] + D-Galactose [cytosol] + H+ [cytosol] + Phosphate [cytosol]
   Genes: bin_4_operams__13_31

16. Galactitol transport via PEP:Pyr PTS
   Phosphoenolpyruvate [cytosol] + Galactitol [extracellular space] -> Galactitol 1-phosphate [cytosol] + Pyruvate [cytosol]

17. D-glucose transport via ABC system, EC 3.6.3.17
   ATP [cytosol] + H2O [cytosol] + D-Glucose [extracellular space] -> ADP [cytosol] + D-Glucose [cytosol] + H+ [cytosol] + Phosphate [cytosol]
   Genes: bin_4_operams__2_21

18. Glucomannan transport via ABC system
   ATP [cytosol] + H2O [cytosol] + Glucomannan (n=6 repeat units, glc beta-1,4 man) [extracellular space] -> ADP [cytosol] + H+ [cytosol] + Phosphate [cytosol] + Glucomannan (n=6 repeat units, glc beta-1,4 man) [cytosol]
   Genes: bin_4_operams__10_30 and bin_4_operams__10_31 and bin_4_operams__9_27

19. D gluconate transport via proton symport
   H+ [extracellular space] + D Gluconate [extracellular space] -> H+ [cytosol] + D Gluconate [cytosol]

20. D-gluconate transport via proton symport, reversible
   D-Gluconate [extracellular space] + H+ [extracellular space] <-> D-Gluconate [cytosol] + H+ [cytosol]

21. D-glucuronate transport via proton symport, reversible
   D-Glucuronate [extracellular space] + H+ [extracellular space] <-> D-Glucuronate [cytosol] + H+ [cytosol]

22. L-glutamine transport via ABC system, EC 3.6.3.21
   ATP [cytosol] + H2O [cytosol] + L-Glutamine [extracellular space] -> ADP [cytosol] + L-Glutamine [cytosol] + H+ [cytosol] + Phosphate [cytosol]
   Genes: bin_4_operams__13_12 or (bin_4_operams__13_11 and bin_4_operams__13_12) or (bin_4_operams__13_10 and bin_4_operams__13_12 and bin_4_operams__13_13)

23. L-glutamate transport via ABC system, EC 3.6.3.21
   ATP [cytosol] + H2O [cytosol] + L-Glutamate [extracellular space] -> ADP [cytosol] + L-Glutamate [cytosol] + H+ [cytosol] + Phosphate [cytosol]
   Genes: bin_4_operams__13_12 and bin_4_operams__13_13

24. Glucan transport via ATP transporter
   ATP [cytosol] + H2O [cytosol] + Beta-1,3/1,4-glucan (Barley, n=6, Glc beta1->3,4 Glc) [extracellular space] -> ADP [cytosol] + H+ [cytosol] + Phosphate [cytosol] + Beta-1,3/1,4-glucan (Barley, n=6, Glc beta1->3,4 Glc) [cytosol]
   Genes: bin_4_operams__4_45 and bin_4_operams__4_46 and bin_4_operams__4_47 and bin_4_operams__4_48

25. Glucan transport via ATP transporter
   ATP [cytosol] + H2O [cytosol] + Beta-1,3/1,4-glucan (Barley, n=4, Glc beta1->3,4 Glc) [extracellular space] -> ADP [cytosol] + H+ [cytosol] + Phosphate [cytosol] + Beta-1,3/1,4-glucan (Barley, n=4, Glc beta1->3,4 Glc) [cytosol]
   Genes: bin_4_operams__4_45 and bin_4_operams__4_46 and bin_4_operams__4_47 and bin_4_operams__4_48

26. Sn-Glycerol 3-phosphate transport via ABC system, EC 3.6.3.20
   ATP [cytosol] + H2O [cytosol] + Glycerol 3-phosphate [extracellular space] -> ADP [cytosol] + Glycerol 3-phosphate [cytosol] + H+ [cytosol] + Phosphate [cytosol]
   Genes: bin_4_operams__2_21 or bin_4_operams__4_5 or (bin_4_operams__12_17 and bin_4_operams__12_18) or (bin_4_operams__4_6 and bin_4_operams__4_7 and bin_4_operams__4_8)

27. Hexadecanoate transport via proton symport
   H+ [periplasm] + Hexadecanoate (n-C16:0) [periplasm] -> H+ [cytosol] + Hexadecanoate (n-C16:0) [cytosol]

28. L-histidine transport via ABC system, EC 3.6.3.21
   ATP [cytosol] + H2O [cytosol] + L-Histidine [extracellular space] -> ADP [cytosol] + H+ [cytosol] + L-Histidine [cytosol] + Phosphate [cytosol]
   Genes: bin_4_operams__13_11 and bin_4_operams__3_51

29. Indoleacetaldehyde transport  extracellular
   Indole 3 acetaldehyde [cytosol] <-> Indole 3 acetaldehyde [extracellular space]

30. Inositol transport in via ABC transport
   ATP [cytosol] + H2O [cytosol] + Myo-Inositol [extracellular space] -> ADP [cytosol] + H+ [cytosol] + Myo-Inositol [cytosol] + Phosphate [cytosol]
   Genes: bin_4_operams__4_5

31. Potassium transport via uniport (facilitated diffusion)
   Potassium [extracellular space] -> Potassium [cytosol]
   Genes: bin_4_operams__2_67 and bin_4_operams__2_68

32. Lactose transport via ABC system (import)
   ATP [cytosol] + H2O [cytosol] + Lactose [extracellular space] -> ADP [cytosol] + H+ [cytosol] + Lactose [cytosol] + Phosphate [cytosol]
   Genes: (bin_4_operams__11_19 and bin_4_operams__12_17) or (bin_4_operams__12_17 and bin_4_operams__18_19) or (bin_4_operams__4_45 and bin_4_operams__4_46 and bin_4_operams__4_47 and bin_4_operams__4_48)

33. Maltose transport via ABC system, EC 3.6.3.19
   ATP [cytosol] + H2O [cytosol] + Maltose [extracellular space] -> ADP [cytosol] + H+ [cytosol] + Maltose [cytosol] + Phosphate [cytosol]
   Genes: bin_4_operams__2_21 or bin_4_operams__4_5

34. MALTHPabc
   ATP [cytosol] + H2O [cytosol] + Maltoheptaose [extracellular space] -> ADP [cytosol] + H+ [cytosol] + Maltoheptaose [cytosol] + Phosphate [cytosol]
   Genes: bin_4_operams__2_21

35. Maltohexaose transport via ABC system
   ATP [cytosol] + H2O [cytosol] + Maltohexaose [extracellular space] -> ADP [cytosol] + H+ [cytosol] + Maltohexaose [cytosol] + Phosphate [cytosol]
   Genes: bin_4_operams__4_5

36. Maltotriose transport via ABC system, EC 3.6.3
   ATP [cytosol] + H2O [cytosol] + Maltotriose [extracellular space] -> ADP [cytosol] + H+ [cytosol] + Maltotriose [cytosol] + Phosphate [cytosol]
   Genes: bin_4_operams__4_5

37. L-methionine transport via ABC system
   ATP [cytosol] + H2O [cytosol] + L-Methionine [extracellular space] -> ADP [cytosol] + H+ [cytosol] + L-Methionine [cytosol] + Phosphate [cytosol]
   Genes: bin_4_operams__13_12

38. L methionine S oxide transport via ABC system
   ATP [cytosol] + H2O [cytosol] + L Methionine S oxide [extracellular space] -> ADP [cytosol] + H+ [cytosol] + Phosphate [cytosol] + L Methionine S oxide [cytosol]
   Genes: bin_4_operams__13_12

39. Magnesium transport via ABC system, EC 3.6.3.2
   ATP [cytosol] + H2O [cytosol] + Magnesium [extracellular space] -> ADP [cytosol] + H+ [cytosol] + Magnesium [cytosol] + Phosphate [cytosol]

40. Manganese transport in via proton symport
   H+ [extracellular space] + Mn2+ [extracellular space] -> H+ [cytosol] + Mn2+ [cytosol]

41. Molybdate transport via ABC system, EC 3.6.3.29
   ATP [cytosol] + H2O [cytosol] + Molybdate [extracellular space] -> ADP [cytosol] + H+ [cytosol] + Molybdate [cytosol] + Phosphate [cytosol]
   Genes: bin_4_operams__3_40 or bin_4_operams__4_5

42. Octadecanoate transport via proton symport
   H+ [periplasm] + Octadecanoate (n-C18:0) [periplasm] -> H+ [cytosol] + Octadecanoate (n-C18:0) [cytosol]

43. Octadecenoate transport via proton symport
   H+ [periplasm] + Octadecenoate (n-C18:1) [periplasm] -> H+ [cytosol] + Octadecenoate (n-C18:1) [cytosol]

44. Phosphate transport via ABC system, EC 3.6.3.27
   ATP [cytosol] + H2O [cytosol] + Phosphate [extracellular space] -> ADP [cytosol] + H+ [cytosol] + 2 Phosphate [cytosol]
   Genes: bin_4_operams__2_49 and bin_4_operams__2_59 and bin_4_operams__2_60 and bin_4_operams__2_61

45. Phosphate transport in/out via three Na+ symporter
   3 Sodium [extracellular space] + Phosphate [extracellular space] -> 3 Sodium [cytosol] + Phosphate [cytosol]

46. Inorganic diphosphatase (sodium translocation)
   H2O [cytosol] + Sodium [cytosol] + Diphosphate [cytosol] -> H+ [cytosol] + 2 Phosphate [cytosol] + Sodium [extracellular space]
   Genes: bin_4_operams__14_24

47. Putrescine transport via ABC system, EC 3.6.3.31
   ATP [cytosol] + H2O [cytosol] + Putrescine [extracellular space] -> ADP [cytosol] + H+ [cytosol] + Phosphate [cytosol] + Putrescine [cytosol]
   Genes: bin_4_operams__25_6

48. Raffinose transport in via proton symport
   H+ [extracellular space] + Raffinose [extracellular space] -> H+ [cytosol] + Raffinose [cytosol]

49. Ferredoxin:NAD oxidoreductase ( 2 protons traslocation)
   3 H+ [cytosol] + NAD+ [cytosol] + Ferredoxin (reduced form 4:2) [cytosol] -> NADH [cytosol] + 2 H+ [extracellular space] + Ferredoxin (oxidized form 4:2) [cytosol]
   Genes: bin_4_operams__6_18 and bin_4_operams__6_19 and bin_4_operams__6_20 and bin_4_operams__6_21 and bin_4_operams__6_22

50. L-serine transport via ABC system (periplasm)
   ATP [cytosol] + H2O [cytosol] + L-Serine [periplasm] -> ADP [cytosol] + H+ [cytosol] + Phosphate [cytosol] + L-Serine [cytosol]
   Genes: bin_4_operams__13_33

51. Spermidine transport via ABC system, EC 3.6.3.31
   ATP [cytosol] + H2O [cytosol] + Spermidine [extracellular space] -> ADP [cytosol] + H+ [cytosol] + Phosphate [cytosol] + Spermidine [cytosol]
   Genes: bin_4_operams__25_6

52. Sulfur diffusion
   Sulfur [extracellular space] <-> Sulfur [cytosol]
   Genes: none (spontaneous)

53. Sulfate transport via ABC system, EC 3.6.3.25
   ATP [cytosol] + H2O [cytosol] + Sulfate [extracellular space] -> ADP [cytosol] + H+ [cytosol] + Phosphate [cytosol] + Sulfate [cytosol]
   Genes: bin_4_operams__4_5

54. Thiamine transport via ABC system
   ATP [cytosol] + H2O [cytosol] + Thiamin [extracellular space] -> ADP [cytosol] + H+ [cytosol] + Phosphate [cytosol] + Thiamin [cytosol]
   Genes: bin_4_operams__3_39

55. Trehalose  transport via ABC system
   ATP [cytosol] + H2O [cytosol] + Trehalose [extracellular space] -> ADP [cytosol] + H+ [cytosol] + Phosphate [cytosol] + Trehalose [cytosol]
   Genes: bin_4_operams__2_21

56. Thiosulfate transport via ABC system, EC 3.6.3.25
   ATP [cytosol] + H2O [cytosol] + Thiosulfate [extracellular space] -> ADP [cytosol] + H+ [cytosol] + Phosphate [cytosol] + Thiosulfate [cytosol]
   Genes: bin_4_operams__4_5

57. Tetradecanoate transport via proton symport
   H+ [periplasm] + Tetradecanoate (n-C14:0) [periplasm] -> H+ [cytosol] + Tetradecanoate (n-C14:0) [cytosol]

58. Xylotriose ABC transport
   ATP [cytosol] + H2O [cytosol] + Xylotriose [extracellular space] -> ADP [cytosol] + H+ [cytosol] + Phosphate [cytosol] + Xylotriose [cytosol]
   Genes: bin_4_operams__4_45 and bin_4_operams__4_46 and bin_4_operams__4_47 and bin_4_operams__4_48 and bin_4_operams__4_49

59. D-xylose transport via ABC system
   ATP [cytosol] + H2O [cytosol] + D-Xylose [extracellular space] -> ADP [cytosol] + H+ [cytosol] + Phosphate [cytosol] + D-Xylose [cytosol]
   Genes: bin_4_operams__2_21 or (bin_4_operams__13_31 and bin_4_operams__2_95) or (bin_4_operams__10_32 and bin_4_operams__9_28 and bin_4_operams__9_29) or (bin_4_operams__2_104 and bin_4_operams__2_105 and bin_4_operams__2_106) or (bin_4_operams__4_45 and bin_4_operams__4_46 and bin_4_operams__4_47 and bin_4_operams__4_48 and bin_4_operams__4_49)

60. Oligo-xylan ABC transport
   ATP [cytosol] + H2O [cytosol] + Xylan (4 backbone units, 1 glcur side chain) [extracellular space] -> ADP [cytosol] + H+ [cytosol] + Phosphate [cytosol] + Xylan (4 backbone units, 1 glcur side chain) [cytosol]
   Genes: (bin_4_operams__10_32 and bin_4_operams__9_28 and bin_4_operams__9_29) or (bin_4_operams__4_45 and bin_4_operams__4_46 and bin_4_operams__4_47 and bin_4_operams__4_48 and bin_4_operams__4_49)

61. Xylobiose ABC transport
   ATP [cytosol] + H2O [cytosol] + Xylobiose [extracellular space] -> ADP [cytosol] + H+ [cytosol] + Phosphate [cytosol] + Xylobiose [cytosol]
   Genes: bin_4_operams__4_45 and bin_4_operams__4_46 and bin_4_operams__4_47 and bin_4_operams__4_48 and bin_4_operams__4_49

62. Zinc transport via ABC system, EC 3.6.3.5
   ATP [cytosol] + H2O [cytosol] + Zinc [extracellular space] -> ADP [cytosol] + H+ [cytosol] + Phosphate [cytosol] + Zinc [cytosol]
   Genes: bin_4_operams__9_16 and bin_4_operams__9_17 and bin_4_operams__9_18

63. Acetoin transport via ABC system
   ATP [cytosol] + H2O [cytosol] + R Acetoin [extracellular space] -> ADP [cytosol] + H+ [cytosol] + Phosphate [cytosol] + R Acetoin [cytosol]
   Genes: bin_4_operams__14_40 and bin_4_operams__16_24

64. Acetoin efflux  via ABC system
   ATP [cytosol] + H2O [cytosol] + R Acetoin [cytosol] -> ADP [cytosol] + H+ [cytosol] + Phosphate [cytosol] + R Acetoin [extracellular space]
   Genes: bin_4_operams__14_40 and bin_4_operams__16_24

65. D-ribose transport via ABC system, EC 3.6.3.17
   ATP [cytosol] + H2O [cytosol] + D-Ribose [extracellular space] -> ADP [cytosol] + H+ [cytosol] + Phosphate [cytosol] + D-Ribose [cytosol]
   Genes: bin_4_operams__13_31 or bin_4_operams__2_105 or bin_4_operams__2_21

66. D ribose transport out via ABC system
   ATP [cytosol] + H2O [cytosol] + D-Ribose [cytosol] -> ADP [cytosol] + H+ [cytosol] + Phosphate [cytosol] + D-Ribose [extracellular space]
   Genes: bin_4_operams__13_31

Subsystem: Transport